A KEGG organism pathway
Organism: Coxiella burnetii Dugway 5J108-111 (Prokaryotes > Bacteria > other Gammaproteobacteria > Coxiella) (part 1 of 2)
The steps and any description are KEGG's general ones. This genome's genes are matched to them by orthology.

[Reaction sequence 1]
1. L-Glutamate <=> L-Glutamyl-tRNA(Glu). tRNA(Glu) + L-Glutamate + ATP <=> L-Glutamyl-tRNA(Glu) + Diphosphate + AMP (R05578, EC 6.1.1.17). Catalysed by glutamyl-tRNA synthetase: gltX2 (CBUD_1892).
2. L-Glutamyl-tRNA(Glu) <=> (S)-4-Amino-5-oxopentanoate. L-Glutamyl-tRNA(Glu) + NADPH + H+ <=> (S)-4-Amino-5-oxopentanoate + tRNA(Glu) + NADP+ (R04109, EC 1.2.1.70). Catalysed by glutamyl-tRNA reductase: hemA (CBUD_2065).
3. (S)-4-Amino-5-oxopentanoate <=> 5-Aminolevulinate. 5-Aminolevulinate <=> (S)-4-Amino-5-oxopentanoate (R02272, EC 5.4.3.8). Catalysed by glutamate-1-semialdehyde 2,1-aminomutase: hemL (CBUD_0113).
4. 5-Aminolevulinate <=> Porphobilinogen. 2 5-Aminolevulinate <=> Porphobilinogen + 2 H2O (R00036, EC 4.2.1.24). Catalysed by porphobilinogen synthase: hemB (CBUD_0573).
5. Porphobilinogen <=> Hydroxymethylbilane. 4 Porphobilinogen + H2O <=> Hydroxymethylbilane + 4 Ammonia (R00084, EC 2.5.1.61). Catalysed by hydroxymethylbilane synthase: hemC (CBUD_2170).
6. Hydroxymethylbilane <=> Uroporphyrinogen III. Hydroxymethylbilane <=> Uroporphyrinogen III + H2O (R03165, EC 4.2.1.75). Catalysed by uroporphyrinogen-III synthase: hemD (CBUD_2173).
7. Uroporphyrinogen III <=> Coproporphyrinogen III. Uroporphyrinogen III <=> Coproporphyrinogen III + 4 CO2 (R03197, EC 4.1.1.37). Catalysed by uroporphyrinogen decarboxylase: hemE (CBUD_1818).
8. Coproporphyrinogen III <=> Protoporphyrinogen IX. Coproporphyrinogen III + Oxygen <=> Protoporphyrinogen IX + 2 CO2 + 2 H2O (R03220, EC 1.3.3.3). Catalysed by coproporphyrinogen III oxidase: hemF (CBUD_0273).
9. Protoporphyrinogen IX => Protoporphyrin. Protoporphyrinogen IX + 3 Acceptor <=> Protoporphyrin + 3 Reduced acceptor (R12605, EC 1.3.99.-). Catalysed by protoporphyrinogen IX oxidase: CBUD_0112.
10. Protoporphyrin <=> Heme. Protoporphyrin + Fe2+ <=> Heme + 2 H+ (R00310, EC 4.98.1.1). Catalysed by protoporphyrin/coproporphyrin ferrochelatase: hemH (CBUD_2060).

[Reaction sequence 2]
1. Phosphoenolpyruvate + D-Erythrose 4-phosphate <=> 2-Dehydro-3-deoxy-D-arabino-heptonate 7-phosphate. Phosphoenolpyruvate + D-Erythrose 4-phosphate + H2O <=> 2-Dehydro-3-deoxy-D-arabino-heptonate 7-phosphate + Orthophosphate (R01826, EC 2.5.1.54). Catalysed by 3-deoxy-7-phosphoheptulonate synthase: CBUD_1066.
2. 2-Dehydro-3-deoxy-D-arabino-heptonate 7-phosphate <=> 3-Dehydroquinate. 2-Dehydro-3-deoxy-D-arabino-heptonate 7-phosphate <=> 3-Dehydroquinate + Orthophosphate (R03083, EC 4.2.3.4). Catalysed by 3-dehydroquinate synthase: aroB (CBUD_0125).
3. 3-Dehydroquinate <=> 3-Dehydroshikimate. 3-Dehydroquinate <=> 3-Dehydroshikimate + H2O (R03084, EC 4.2.1.10). Catalysed by 3-dehydroquinate dehydratase I: aroD (CBUD_2171).
4. 3-Dehydroshikimate <=> Shikimate. Shikimate + NADP+ <=> 3-Dehydroshikimate + NADPH + H+ (R02413, EC 1.1.1.25). Catalysed by shikimate dehydrogenase: aroE (CBUD_0135).
5. Shikimate <=> Shikimate 3-phosphate. ATP + Shikimate <=> ADP + Shikimate 3-phosphate (R02412, EC 2.7.1.71). Catalysed by shikimate kinase: aroK (CBUD_0124).
6. Shikimate 3-phosphate <=> 5-O-(1-Carboxyvinyl)-3-phosphoshikimate. Phosphoenolpyruvate + Shikimate 3-phosphate <=> Orthophosphate + 5-O-(1-Carboxyvinyl)-3-phosphoshikimate (R03460, EC 2.5.1.19). Catalysed by 3-phosphoshikimate 1-carboxyvinyltransferase: aroA (CBUD_1537).
7. 5-O-(1-Carboxyvinyl)-3-phosphoshikimate <=> Chorismate. 5-O-(1-Carboxyvinyl)-3-phosphoshikimate <=> Chorismate + Orthophosphate (R01714, EC 4.2.3.5). Catalysed by chorismate synthase: aroC (CBUD_0938).

[Reaction sequence 3 (genes listed for only part of it)]
1. GTP <=> 2,5-Diamino-6-(5-phospho-D-ribosylamino)pyrimidin-4(3H)-one. GTP + 4 H2O <=> Formate + 2,5-Diamino-6-(5-phospho-D-ribosylamino)pyrimidin-4(3H)-one + 2 Orthophosphate (R00425, EC 3.5.4.25). Catalysed by 3,4-dihydroxy 2-butanone 4-phosphate synthase / GTP cyclohydrolase II: ribAB (CBUD_0658).
2. 2,5-Diamino-6-(5-phospho-D-ribosylamino)pyrimidin-4(3H)-one <=> 5-Amino-6-(5'-phosphoribosylamino)uracil. 2,5-Diamino-6-(5-phospho-D-ribosylamino)pyrimidin-4(3H)-one + H2O <=> 5-Amino-6-(5'-phosphoribosylamino)uracil + Ammonia (R03459, EC 3.5.4.26). Catalysed by diaminohydroxyphosphoribosylaminopyrimidine deaminase / 5-amino-6-(5-phosphoribosylamino)uracil reductase: ribD (CBUD_0655).
3. 5-Amino-6-(5'-phosphoribosylamino)uracil <=> 5-Amino-6-(5'-phospho-D-ribitylamino)uracil. 5-Amino-6-(5'-phospho-D-ribitylamino)uracil + NADP+ <=> 5-Amino-6-(5'-phosphoribosylamino)uracil + NADPH + H+ (R03458, EC 1.1.1.193). Catalysed by diaminohydroxyphosphoribosylaminopyrimidine deaminase / 5-amino-6-(5-phosphoribosylamino)uracil reductase: ribD.
4. 5-Amino-6-(5'-phospho-D-ribitylamino)uracil <=> 5-Amino-6-(1-D-ribitylamino)uracil. Reaction R07280. No gene is listed for this step.
5. New starting compound: D-Ribulose 5-phosphate <=> L-3,4-Dihydroxybutan-2-one 4-phosphate. D-Ribulose 5-phosphate <=> L-3,4-Dihydroxybutan-2-one 4-phosphate + Formate (R07281, EC 4.1.99.12). Catalysed by 3,4-dihydroxy 2-butanone 4-phosphate synthase / GTP cyclohydrolase II: ribAB.
6. 5-Amino-6-(1-D-ribitylamino)uracil + L-3,4-Dihydroxybutan-2-one 4-phosphate <=> 6,7-Dimethyl-8-(D-ribityl)lumazine. 5-Amino-6-(1-D-ribitylamino)uracil + L-3,4-Dihydroxybutan-2-one 4-phosphate <=> 6,7-Dimethyl-8-(D-ribityl)lumazine + 2 H2O + Orthophosphate (R04457, EC 2.5.1.78). Catalysed by 6,7-dimethyl-8-ribityllumazine synthase: ribH (CBUD_0659).
7. 6,7-Dimethyl-8-(D-ribityl)lumazine <=> Riboflavin. 2 6,7-Dimethyl-8-(D-ribityl)lumazine <=> Riboflavin + 5-Amino-6-(1-D-ribitylamino)uracil (R00066, EC 2.5.1.9). Catalysed by riboflavin synthase: ribE (CBUD_0657).
8. Riboflavin <=> FMN. ATP + Riboflavin <=> ADP + FMN (R00549, EC 2.7.1.26). Catalysed by riboflavin kinase / FMN adenylyltransferase: ribF (CBUD_1675).
9. FMN <=> FAD. ATP + FMN <=> Diphosphate + FAD (R00161, EC 2.7.7.2). Catalysed by riboflavin kinase / FMN adenylyltransferase: ribF.

[Reaction sequence 4 (genes listed for only part of it)]
1. Chorismate <=> 4-Hydroxybenzoate. 4-Hydroxybenzoate + Pyruvate <=> Chorismate (R01302, EC 4.1.3.40). Catalysed by chorismate lyase: CBUD_2049.
2. 4-Hydroxybenzoate + all-trans-Polyprenyl diphosphate <=> 4-Hydroxy-3-polyprenylbenzoate. all-trans-Polyprenyl diphosphate + 4-Hydroxybenzoate <=> 4-Hydroxy-3-polyprenylbenzoate + Diphosphate (R05000, EC 2.5.1.39). Catalysed by 4-hydroxybenzoate polyprenyltransferase: ubiA (CBUD_2048).
3. 4-Hydroxy-3-polyprenylbenzoate <=> 2-Polyprenylphenol. Reaction R04985. No gene is listed for this step.
4. 2-Polyprenylphenol <=> 2-Polyprenyl-6-hydroxyphenol. 2-Polyprenylphenol + NADPH + H+ + Oxygen <=> 2-Polyprenyl-6-hydroxyphenol + NADP+ + H2O (R08768, EC 1.14.13.240). Catalysed by 2-polyprenylphenol 6-hydroxylase: CBUD_2030.
5. 2-Polyprenyl-6-hydroxyphenol <=> 2-Polyprenyl-6-methoxyphenol. 2-Polyprenyl-6-hydroxyphenol + S-Adenosyl-L-methionine <=> 2-Polyprenyl-6-methoxyphenol + S-Adenosyl-L-homocysteine (R08769, EC 2.1.1.222). Catalysed by 2-polyprenyl-6-hydroxyphenyl methylase / 3-demethylubiquinone-9 3-methyltransferase: ubiG (CBUD_1729).
6. 2-Polyprenyl-6-methoxyphenol <=> 2-Methoxy-6-all-trans-polyprenyl-1,4-benzoquinol. 2-Polyprenyl-6-methoxyphenol + Oxygen <=> 2-Methoxy-6-all-trans-polyprenyl-1,4-benzoquinol + H2O (R12658, EC 1.14.13.-). Catalysed by 2-octaprenyl-6-methoxyphenol hydroxylase: ubiH (CBUD_2031).
7. 2-Methoxy-6-all-trans-polyprenyl-1,4-benzoquinol <=> 5-Methoxy-2-methyl-3-(all-trans-polyprenyl)benzene-1,4-diol. S-Adenosyl-L-methionine + 2-Methoxy-6-all-trans-polyprenyl-1,4-benzoquinol <=> S-Adenosyl-L-homocysteine + 5-Methoxy-2-methyl-3-(all-trans-polyprenyl)benzene-1,4-diol (R09737, EC 2.1.1.201). Catalysed by demethylmenaquinone methyltransferase / 2-methoxy-6-polyprenyl-1,4-benzoquinol methylase: ubiE (CBUD_2118).
8. 5-Methoxy-2-methyl-3-(all-trans-polyprenyl)benzene-1,4-diol <=> 3-Demethylubiquinol. 5-Methoxy-2-methyl-3-(all-trans-polyprenyl)benzene-1,4-diol + Reduced acceptor + Oxygen <=> 3-Demethylubiquinol + Acceptor + H2O (R12067, EC 1.14.99.60). Catalysed by 3-demethoxyubiquinol 3-hydroxylase: CBUD_0102.
9. 3-Demethylubiquinol <=> Ubiquinol. S-Adenosyl-L-methionine + 3-Demethylubiquinol <=> S-Adenosyl-L-homocysteine + Ubiquinol (R12657, EC 2.1.1.64). Catalysed by 2-polyprenyl-6-hydroxyphenyl methylase / 3-demethylubiquinone-9 3-methyltransferase: ubiG.

[Reaction sequence 5 (genes listed for only part of it)]
1. L-Aspartate <=> 4-Phospho-L-aspartate. ATP + L-Aspartate <=> ADP + 4-Phospho-L-aspartate (R00480, EC 2.7.2.4). Catalysed by aspartate kinase: lysC (CBUD_0991).
2. 4-Phospho-L-aspartate <=> L-Aspartate 4-semialdehyde. L-Aspartate 4-semialdehyde + Orthophosphate + NADP+ <=> 4-Phospho-L-aspartate + NADPH + H+ (R02291, EC 1.2.1.11). Catalysed by aspartate-semialdehyde dehydrogenase: asd (CBUD_0940).
3. L-Aspartate 4-semialdehyde <=> (2S,4S)-4-Hydroxy-2,3,4,5-tetrahydrodipicolinate. L-Aspartate 4-semialdehyde + Pyruvate <=> (2S,4S)-4-Hydroxy-2,3,4,5-tetrahydrodipicolinate + H2O (R10147, EC 4.3.3.7). Catalysed by 4-hydroxy-tetrahydrodipicolinate synthase: dapA (CBUD_1306).
4. (2S,4S)-4-Hydroxy-2,3,4,5-tetrahydrodipicolinate <=> 2,3,4,5-Tetrahydrodipicolinate. 2,3,4,5-Tetrahydrodipicolinate + NAD+ + H2O <=> (2S,4S)-4-Hydroxy-2,3,4,5-tetrahydrodipicolinate + NADH + H+ (R04198, EC 1.17.1.8). Catalysed by 4-hydroxy-tetrahydrodipicolinate reductase: dapB (CBUD_0297). Alternatively: 2,3,4,5-Tetrahydrodipicolinate + NADP+ + H2O <=> (2S,4S)-4-Hydroxy-2,3,4,5-tetrahydrodipicolinate + NADPH + H+ (R04199, EC 1.17.1.8). Catalysed by 4-hydroxy-tetrahydrodipicolinate reductase: dapB.
5. 2,3,4,5-Tetrahydrodipicolinate <=> LL-2,6-Diaminoheptanedioate. Reaction R07613. No gene is listed for this step.
6. LL-2,6-Diaminoheptanedioate <=> meso-2,6-Diaminoheptanedioate (R02735, EC 5.1.1.7). Catalysed by diaminopimelate epimerase: dapF (CBUD_2069).
7. meso-2,6-Diaminoheptanedioate <=> L-Lysine. Reaction R00451. No gene is listed for this step.

[Reaction sequence 6 (genes listed for only part of it)]
1. Chorismate <=> Anthranilate. Chorismate + Ammonia <=> Anthranilate + Pyruvate + H2O (R00985, EC 4.1.3.27). Catalysed by anthranilate synthase component I: trpE (CBUD_1249). Alternatively: Chorismate + L-Glutamine <=> Anthranilate + Pyruvate + L-Glutamate (R00986, EC 4.1.3.27). Catalysed by anthranilate synthase component I: trpE.
2. Anthranilate <=> N-(5-Phospho-D-ribosyl)anthranilate. Reaction R01073. No gene is listed for this step.
3. N-(5-Phospho-D-ribosyl)anthranilate <=> 1-(2-Carboxyphenylamino)-1-deoxy-D-ribulose 5-phosphate (R03509, EC 5.3.1.24). Catalysed by phosphoribosylanthranilate isomerase: trpBF (CBUD_1253).
4. 1-(2-Carboxyphenylamino)-1-deoxy-D-ribulose 5-phosphate <=> Indoleglycerol phosphate. 1-(2-Carboxyphenylamino)-1-deoxy-D-ribulose 5-phosphate <=> Indoleglycerol phosphate + CO2 + H2O (R03508, EC 4.1.1.48). Catalysed by indole-3-glycerol phosphate synthase: trpC (CBUD_1252).
5. Indoleglycerol phosphate <=> L-Tryptophan. L-Serine + Indoleglycerol phosphate <=> L-Tryptophan + D-Glyceraldehyde 3-phosphate + H2O (R02722, EC 4.2.1.20). Catalysed by tryptophan synthase alpha chain: trpA (CBUD_1255); tryptophan synthase beta chain: trpBF.

[Reaction sequence 7 (genes listed for only part of it)]
1. Acetyl-CoA + Oxaloacetate <=> Citrate. Citrate + CoA <=> Acetyl-CoA + H2O + Oxaloacetate (R00351, EC 2.3.3.1, 2.3.3.5). Catalysed by citrate synthase: gltA (CBUD_0586); 2-methylcitrate synthase: prpC (CBUD_0820).
2. Citrate <=> cis-Aconitate. Citrate <=> cis-Aconitate + H2O (R01325, EC 4.2.1.3). Catalysed by aconitate hydratase A / 2-methylisocitrate dehydratase: acnA (CBUD_0285).
3. cis-Aconitate <=> Isocitrate. Isocitrate <=> cis-Aconitate + H2O (R01900, EC 4.2.1.3). Catalysed by aconitate hydratase A / 2-methylisocitrate dehydratase: acnA.
4. Isocitrate <=> Glyoxylate. Reaction R00479. No gene is listed for this step.
5. Acetyl-CoA + Glyoxylate => (S)-Malate. Reaction R00472 or R00473 then R10612. No gene is listed for this step.
6. (S)-Malate <=> Oxaloacetate. (S)-Malate + NAD+ <=> Oxaloacetate + NADH + H+ (R00342, EC 1.1.1.37). Catalysed by malate dehydrogenase: mdh (CBUD_1325).

[Reaction sequence 8 (genes listed for only part of it)]
1. L-Valine <=> 3-Methyl-2-oxobutanoic acid. L-Valine + 2-Oxoglutarate <=> 3-Methyl-2-oxobutanoic acid + L-Glutamate (R01214, EC 2.6.1.42). Catalysed by branched-chain amino acid aminotransferase: CBUD_1654.
2. 3-Methyl-2-oxobutanoic acid <=> 2-Dehydropantoate. 5,10-Methylenetetrahydrofolate + 3-Methyl-2-oxobutanoic acid + H2O <=> Tetrahydrofolate + 2-Dehydropantoate (R01226, EC 2.1.2.11). Catalysed by 3-methyl-2-oxobutanoate hydroxymethyltransferase: panB (CBUD_1649).
3. 2-Dehydropantoate <=> (R)-Pantoate. Reaction R02472. No gene is listed for this step.
4. New starting compound: L-Aspartate <=> beta-Alanine. L-Aspartate <=> beta-Alanine + CO2 (R00489, EC 4.1.1.11). Catalysed by aspartate 1-decarboxylase: panD (CBUD_1651).
5. (R)-Pantoate + beta-Alanine <=> Pantothenate. ATP + (R)-Pantoate + beta-Alanine <=> AMP + Diphosphate + Pantothenate (R02473, EC 6.3.2.1). Catalysed by pantoate--beta-alanine ligase: panC (CBUD_1650).

[Reaction sequence 9 (genes listed for only part of it)]
1. Acetyl-CoA <=> Acetoacetyl-CoA. 2 Acetyl-CoA <=> CoA + Acetoacetyl-CoA (R00238, EC 2.3.1.9). Catalysed by acetyl-CoA C-acetyltransferase: CBUD_1073, CBUD_1488.
2. Acetoacetyl-CoA + Acetyl-CoA <=> (S)-3-Hydroxy-3-methylglutaryl-CoA. Reaction R01978. No gene is listed for this step.
3. (S)-3-Hydroxy-3-methylglutaryl-CoA <=> (R)-Mevalonate. (R)-Mevalonate + CoA + 2 NADP+ <=> (S)-3-Hydroxy-3-methylglutaryl-CoA + 2 NADPH + 2 H+ (R02082, EC 1.1.1.34). Catalysed by hydroxymethylglutaryl-CoA reductase (NADPH): CBUD_0151, hmgA (CBUD_0622).
4. (R)-Mevalonate <=> (R)-5-Phosphomevalonate. ATP + (R)-Mevalonate <=> ADP + (R)-5-Phosphomevalonate (R02245, EC 2.7.1.36). Catalysed by mevalonate kinase: mvk (CBUD_0620), CBUD_0621.
5. (R)-5-Phosphomevalonate <=> (R)-5-Diphosphomevalonate. Reaction R03245. No gene is listed for this step.
6. (R)-5-Diphosphomevalonate <=> Isopentenyl diphosphate. ATP + (R)-5-Diphosphomevalonate <=> ADP + Orthophosphate + Isopentenyl diphosphate + CO2 (R01121, EC 4.1.1.33). Catalysed by diphosphomevalonate decarboxylase: mvaD_idi (CBUD_0619).
7. Isopentenyl diphosphate <=> Dimethylallyl diphosphate. Reaction R01123. No gene is listed for this step.

[Reaction sequence 10 (genes listed for only part of it)]
1. Ammonia <=> L-Glutamine. ATP + L-Glutamate + Ammonia <=> ADP + Orthophosphate + L-Glutamine (R00253, EC 6.3.1.2). Catalysed by glutamine synthetase: glnA (CBUD_1573).
2. L-Glutamine <=> Carbamoyl phosphate. 2 ATP + L-Glutamine + HCO3- + H2O <=> 2 ADP + Orthophosphate + L-Glutamate + Carbamoyl phosphate (R00575, EC 6.3.5.5). Catalysed by carbamoyl-phosphate synthase large subunit: carB (CBUD_1370); carbamoyl-phosphate synthase small subunit: carA (CBUD_1371).
3. Carbamoyl phosphate <=> L-Citrulline. Reaction R01398. No gene is listed for this step.
4. L-Citrulline <=> N-(L-Arginino)succinate. Reaction R01954. No gene is listed for this step.
5. N-(L-Arginino)succinate <=> L-Arginine. Reaction R01086. No gene is listed for this step.
6. L-Arginine <=> CO2 + Ammonia. L-Arginine + 2 H2O <=> L-Ornithine + CO2 + 2 Ammonia (R13308, EC 3.5.3.27). Catalysed by arginine dihydrolase: CBUD_1814.

[Reaction sequence 11 (genes listed for only part of it)]
1. Dimethylallyl diphosphate + Isopentenyl diphosphate <=> Geranyl diphosphate. Dimethylallyl diphosphate + Isopentenyl diphosphate <=> Diphosphate + Geranyl diphosphate (R01658, EC 2.5.1.1). Catalysed by farnesyl diphosphate synthase: CBUD_1339.
2. Geranyl diphosphate + Isopentenyl diphosphate <=> trans,trans-Farnesyl diphosphate. Geranyl diphosphate + Isopentenyl diphosphate <=> Diphosphate + trans,trans-Farnesyl diphosphate (R02003, EC 2.5.1.10). Catalysed by farnesyl diphosphate synthase: CBUD_1339.
3. trans,trans-Farnesyl diphosphate + Isopentenyl diphosphate <=> Geranylgeranyl diphosphate. Reaction R02061. No gene is listed for this step.

[Further reactions]
5-Dehydroavenasterol <=> Isofucosterol (R07487, EC 1.3.1.21). Catalysed by 7-dehydrocholesterol reductase: CBUD_1256.
5-Dehydroepisterol <=> 24-Methylenecholesterol (R07492, EC 1.3.1.21). Catalysed by 7-dehydrocholesterol reductase: CBUD_1256.
Ergosta-5,7,22,24(28)-tetraen-3beta-ol <=> Ergosterol. Ergosterol + NADP+ <=> Ergosta-5,7,22,24(28)-tetraen-3beta-ol + NADPH + H+ (R05641, EC 1.3.1.71). Catalysed by Delta24(24(1))-sterol reductase: CBUD_1293.
1,4-Dihydroxy-2-naphthoyl-CoA <=> 1,4-Dihydroxy-2-naphthoate. 1,4-Dihydroxy-2-naphthoyl-CoA + H2O <=> 1,4-Dihydroxy-2-naphthoate + CoA (R07262, EC 3.1.2.28). Catalysed by 1,4-dihydroxy-2-naphthoyl-CoA hydrolase: CBUD_1161.
(S)-3-Methyl-2-oxopentanoic acid <=> L-Isoleucine. L-Isoleucine + 2-Oxoglutarate <=> (S)-3-Methyl-2-oxopentanoic acid + L-Glutamate (R02199, EC 2.6.1.42). Catalysed by branched-chain amino acid aminotransferase: CBUD_1654.
2-Phosphoglycolate <=> Glycolate. 2-Phosphoglycolate + H2O <=> Glycolate + Orthophosphate (R01334, EC 3.1.3.18). Catalysed by phosphoglycolate phosphatase: CBUD_1248.
Hydrogen peroxide <=> Oxygen. 2 Hydrogen peroxide <=> Oxygen + 2 H2O (R00009, EC 1.11.1.6). Catalysed by catalase: CBUD_1812.
Glycine <=> L-Serine. 5,10-Methylenetetrahydrofolate + Glycine + H2O <=> Tetrahydrofolate + L-Serine (R00945, EC 2.1.2.1). Catalysed by glycine hydroxymethyltransferase: glyA (CBUD_0577).
Glycine <=> Ammonia. Glycine + Tetrahydrofolate + NAD+ <=> 5,10-Methylenetetrahydrofolate + Ammonia + CO2 + NADH + H+ (R01221, EC 1.4.1.27). Catalysed by glycine cleavage system P protein (glycine dehydrogenase) subunit 1: gcvPA (CBUD_0291); glycine cleavage system P protein (glycine dehydrogenase) subunit 2: gcvPB (CBUD_0293); dihydrolipoyl dehydrogenase: lpdA (CBUD_1612); glycine cleavage system T protein (aminomethyltransferase): gcvT (CBUD_0289); glycine cleavage system H protein: gcvH (CBUD_0290).
Demethylmenaquinol <=> Menaquinol. Demethylmenaquinol + S-Adenosyl-L-methionine <=> Menaquinol + S-Adenosyl-L-homocysteine (R09736, EC 2.1.1.163). Catalysed by demethylmenaquinone methyltransferase / 2-methoxy-6-polyprenyl-1,4-benzoquinol methylase: ubiE.
D-Fructose 6-phosphate <=> D-Mannose 6-phosphate. D-Mannose 6-phosphate <=> D-Fructose 6-phosphate (R00772, EC 5.3.1.8). Catalysed by mannose-1-phosphate guanylyltransferase / mannose-6-phosphate isomerase: CBUD_0685.
D-Mannose 6-phosphate <=> D-Mannose 1-phosphate (R01818, EC 5.4.2.8). Catalysed by phosphomannomutase / phosphoglucomutase: algC (CBUD_1786).
D-Mannose 1-phosphate <=> GDP-mannose. GTP + D-Mannose 1-phosphate <=> Diphosphate + GDP-mannose (R00885, EC 2.7.7.13). Catalysed by mannose-1-phosphate guanylyltransferase / mannose-6-phosphate isomerase: CBUD_0685.
Uroporphyrinogen III <=> Precorrin 2. 2 S-Adenosyl-L-methionine + Uroporphyrinogen III <=> 2 S-Adenosyl-L-homocysteine + Precorrin 2 (R03194, EC 2.1.1.107). Catalysed by uroporphyrin-III C-methyltransferase: CBUD_2176.
Anthraniloyl-CoA <=> 2-Methylquinolin-4-ol. Anthraniloyl-CoA + 2 Malonyl-CoA <=> 2-Methylquinolin-4-ol + 3 CO2 + 3 CoA (R12049, EC 2.3.1.-). Catalysed by acyl carrier protein: CBUD_0154, acpP (CBUD_1580), CBUD_1756.
Indoleglycerol phosphate <=> Indole. Indoleglycerol phosphate <=> Indole + D-Glyceraldehyde 3-phosphate (R02340, EC 4.2.1.20). Catalysed by tryptophan synthase alpha chain: trpA; tryptophan synthase beta chain: trpBF.
L-Methionine <=> S-Adenosyl-L-methionine. Orthophosphate + Diphosphate + S-Adenosyl-L-methionine <=> ATP + L-Methionine + H2O (R00177, EC 2.5.1.6). Catalysed by S-adenosylmethionine synthetase: metK (CBUD_2131).
D-Glucose 1-phosphate <=> dTDP-glucose. dTTP + D-Glucose 1-phosphate <=> Diphosphate + dTDP-glucose (R02328, EC 2.7.7.24). Catalysed by glucose-1-phosphate thymidylyltransferase: rfbA (CBUD_0064).
dTDP-4-oxo-6-deoxy-D-glucose <=> dTDP-4-dehydro-beta-L-rhamnose (R06514, EC 5.1.3.13). Catalysed by dTDP-4-dehydrorhamnose 3,5-epimerase: rfbC (CBUD_0068).
Phenylpyruvate <=> L-Phenylalanine. L-Phenylalanine + 2-Oxoglutarate <=> Phenylpyruvate + L-Glutamate (R00694, EC 2.6.1.1). Catalysed by aspartate aminotransferase: aspC (CBUD_1545).
O-Acetyl-L-serine + Hydrogen sulfide <=> L-Cysteine. O-Acetyl-L-serine + Hydrogen sulfide <=> L-Cysteine + Acetate (R00897, EC 2.5.1.47). Catalysed by cysteine synthase: CBUD_2125.
L-Glutamate + L-Cysteine => gamma-L-Glutamyl-L-cysteine. ATP + L-Glutamate + L-Cysteine <=> ADP + Orthophosphate + gamma-L-Glutamyl-L-cysteine (R00894, EC 6.3.2.2). Catalysed by glutamate---cysteine ligase: gshA (CBUD_0105).
trans,trans-Farnesyl diphosphate <=> di-trans,poly-cis-Undecaprenyl diphosphate. trans,trans-Farnesyl diphosphate + 8 Isopentenyl diphosphate <=> di-trans,poly-cis-Undecaprenyl diphosphate + 8 Diphosphate (R06447, EC 2.5.1.31). Catalysed by undecaprenyl diphosphate synthase: uppS (CBUD_0612).
trans,trans-Farnesyl diphosphate <=> all-trans-Octaprenyl diphosphate. trans,trans-Farnesyl diphosphate + 5 Isopentenyl diphosphate <=> all-trans-Octaprenyl diphosphate + 5 Diphosphate (R09248, EC 2.5.1.90). Catalysed by octaprenyl-diphosphate synthase: CBUD_1687.
Acyl-carrier protein + Malonyl-CoA <=> Malonyl-[acyl-carrier protein]. Malonyl-CoA + Acyl-carrier protein <=> CoA + Malonyl-[acyl-carrier protein] (R01626, EC 2.3.1.39). Catalysed by [acyl-carrier-protein] S-malonyltransferase: fabD (CBUD_1582).
Acetyl-CoA <=> Malonyl-CoA. ATP + Acetyl-CoA + HCO3- <=> ADP + Orthophosphate + Malonyl-CoA (R00742, EC 6.4.1.2). Catalysed by acetyl-CoA carboxylase, biotin carboxylase subunit: accC (CBUD_0276); acetyl-CoA carboxylase carboxyl transferase subunit alpha: accA (CBUD_0474); acetyl-CoA carboxylase carboxyl transferase subunit beta: accD (CBUD_0957); acetyl-CoA carboxylase biotin carboxyl carrier protein: accB (CBUD_0277).
Malonyl-CoA <=> Dodecanoyl-[acyl-carrier protein]. Malonyl-CoA + Acetyl-CoA <=> Dodecanoyl-[acyl-carrier protein] (R11671). Catalysed by 3-oxoacyl-[acyl-carrier protein] reductase: CBUD_0716, fabG (CBUD_1581); [acyl-carrier-protein] S-malonyltransferase: fabD.
L-Aspartate <=> Oxaloacetate. L-Aspartate + 2-Oxoglutarate <=> Oxaloacetate + L-Glutamate (R00355, EC 2.6.1.1). Catalysed by aspartate aminotransferase: aspC.
Oxaloacetate <=> Phosphoenolpyruvate. ATP + Oxaloacetate <=> ADP + Phosphoenolpyruvate + CO2 (R00341, EC 4.1.1.49). Catalysed by phosphoenolpyruvate carboxykinase (ATP): pckA (CBUD_2191).
Pyruvate <=> Phosphoenolpyruvate. ATP + Pyruvate <=> ADP + Phosphoenolpyruvate (R00200, EC 2.7.1.40). Catalysed by pyruvate kinase: pyk (CBUD_0227).
Pyruvate <=> Acetyl-CoA. Pyruvate + CoA + NAD+ <=> Acetyl-CoA + CO2 + NADH + H+ (R00209, EC 1.2.1.104). Catalysed by pyruvate dehydrogenase E1 component subunit beta: pdhAB (CBUD_0700); pyruvate dehydrogenase E1 component: aceE (CBUD_1614); dihydrolipoyl dehydrogenase: lpdA; pyruvate dehydrogenase E2 component (dihydrolipoyllysine-residue acetyltransferase): aceF (CBUD_1613).
L-Tyrosine <=> 3-(4-Hydroxyphenyl)pyruvate. L-Tyrosine + 2-Oxoglutarate <=> 3-(4-Hydroxyphenyl)pyruvate + L-Glutamate (R00734, EC 2.6.1.1). Catalysed by aspartate aminotransferase: aspC.

Name of this pathway: Biosynthesis of secondary metabolites - Coxiella burnetii Dugway 5J108-111
KEGG pathway cbd01110
Class: Pathway map
